Model Exported from COBRA Toolbox (emilpaulitz/PCM): Nicotinate and nicotinamide metabolism
Organism: Arabidopsis thaliana
12 reactions and 42 genes.

reaction | equation | compartment | EC | gene rule | PMID
R00481: L-aspartate:oxygen oxidoreductase | O2, oxygen + Aspartate → Hydrogen peroxide + iminoaspartate | chloroplast | 1.4.3.16 | - | -
R00112: NADPH:NAD+ oxidoreductase | NAD+ + NADPH ⇌ NADH + NADP+ | chloroplast | 1.6.1.1, 1.6.1.2, 1.6.1.3 | - | -
R00103: NAD+ phosphohydrolase | H2O, water + NAD+ → Adenosine 5-monophosphate + 2 H+, proton + Nicotinamide D-ribonucleotide | chloroplast | 3.6.1.22, 3.6.1.9 | NUDX19 [At5g20070] | -
R01268: nicotinamide amidohydrolase | H2O, water + H+, proton + Nicotinamide → Ammonia + Nicotinate | chloroplast | 3.5.1.19 | GRMZM2G022192_T01.CDS or GRMZM5G819320_T01.CDS or GRMZM2G022192_T03.CDS or GRMZM5G819320_T02.CDS or GRMZM2G022192_T02.CDS or GRMZM2G443495_T02.CDS or GRMZM2G053466_T07.CDS or GRMZM2G169087_T01.CDS or GRMZM2G117614_T01.CDS or GRMZM2G053466_T08.CDS or GRMZM2G117614_T04.CDS or GRMZM2G111309_T01.CDS or GRMZM2G053466_T04.CDS or GRMZM2G443495_T04.CDS or GRMZM2G443495_T05.CDS or GRMZM2G159542_T02.CDS or GRMZM2G117614_T03.CDS or GRMZM2G443495_T01.CDS or GRMZM2G053466_T03.CDS or GRMZM2G159542_T01.CDS or GRMZM2G053466_T01.CDS or GRMZM2G053466_T02.CDS or GRMZM2G103825_T01.CDS or GRMZM2G023023_T01.CDS or GRMZM2G053466_T06.CDS or GRMZM2G443495_T03.CDS or GRMZM2G117614_T02.CDS or GRMZM2G053466_T05.CDS | -
R01724: 5-phospho-alpha-D-ribose 1-diphosphate:nicotinate ligase (ADP, diphosphate-forming) | H2O, water + Adenosine 5-triphosphate + 5-Phosphoribosyl 1-pyrophosphate + Nicotinate → Adenosine 5-diphosphate + Orthophosphate + Diphosphate, Pyrophosphate + H+, proton + Nicotinic acid ribonucleotide | chloroplast | 6.3.4.21 | Potri.007G045400 or Potri.005G139800 | -
R00137: ATP:nicotinamide-nucleotide adenylyltransferase | Adenosine 5-triphosphate + H+, proton + Nicotinamide D-ribonucleotide → NAD+ + Diphosphate, Pyrophosphate | chloroplast | 2.7.7.1, 2.7.7.18 | unknown gene | -
R03005: ATP:nicotinamide-nucleotide adenylyltransferase | Adenosine 5-triphosphate + H+, proton + Nicotinic acid ribonucleotide → Diphosphate, Pyrophosphate + Deamino-NAD+ | chloroplast | 2.7.7.1, 2.7.7.18 | Potri.005G032300 or Potri.013G021900 or Potri.T047200 | -
R03004: deamino-NAD+ nucleotidohydrolase | H2O, water + Deamino-NAD+ → Adenosine 5-monophosphate + 2 H+, proton + Nicotinic acid ribonucleotide | chloroplast | 3.6.1.22, 3.6.1.9 | NUDX19 [At5g20070] | -
R00189: deamido-NAD+:ammonia ligase (AMP-forming) | Adenosine 5-triphosphate + Ammonia + Deamino-NAD+ → NAD+ + Diphosphate, Pyrophosphate + Adenosine 5-monophosphate + H+, proton | chloroplast | 6.3.1.5, 6.3.5.1 | unknown gene | -
R00257: deamido-NAD+:L-glutamine amido-ligase (AMP-forming) | H2O, water + Adenosine 5-triphosphate + Glutamine + Deamino-NAD+ → NAD+ + Diphosphate, Pyrophosphate + Adenosine 5-monophosphate + Glutamate + H+, proton | chloroplast | 6.3.5.1 | Potri.003G143700 or Potri.001G087400 | -
R00118: NADP+ 2'-phosphohydrolase | H2O, water + NADP+ → NAD+ + Orthophosphate | chloroplast | 3.1.3.108 | GRMZM5G839422_T01.CDS or GRMZM2G110063_T01.CDS or GRMZM2G110063_T02.CDS | -
R00713: succinate-semialdehyde:NAD+ oxidoreductase | H2O, water + NAD+ + Succinate semialdehyde → NADH + H+, proton + Succinate | chloroplast | 1.2.1.16, 1.2.1.24 | Potri.016G102000 or Potri.010G174000 or Potri.008G081900 | -

Genes: NUDX19, GRMZM5G839422_T01.CDS, GRMZM2G110063_T01.CDS, GRMZM2G110063_T02.CDS, GRMZM2G022192_T01.CDS, GRMZM5G819320_T01.CDS, GRMZM2G022192_T03.CDS, GRMZM5G819320_T02.CDS, GRMZM2G022192_T02.CDS, GRMZM2G443495_T02.CDS, GRMZM2G053466_T07.CDS, GRMZM2G169087_T01.CDS, GRMZM2G117614_T01.CDS, GRMZM2G053466_T08.CDS, GRMZM2G117614_T04.CDS, GRMZM2G111309_T01.CDS, GRMZM2G053466_T04.CDS, GRMZM2G443495_T04.CDS, GRMZM2G443495_T05.CDS, GRMZM2G159542_T02.CDS, GRMZM2G117614_T03.CDS, GRMZM2G443495_T01.CDS, GRMZM2G053466_T03.CDS, GRMZM2G159542_T01.CDS, GRMZM2G053466_T01.CDS, GRMZM2G053466_T02.CDS, GRMZM2G103825_T01.CDS, GRMZM2G023023_T01.CDS, GRMZM2G053466_T06.CDS, GRMZM2G443495_T03.CDS, GRMZM2G117614_T02.CDS, GRMZM2G053466_T05.CDS, Potri.016G102000, Potri.010G174000, Potri.008G081900, Potri.003G143700, Potri.001G087400, Potri.007G045400, Potri.005G139800, Potri.005G032300, Potri.013G021900, Potri.T047200